Pathway: Metabolic pathways - Zymomonas mobilis subsp. mobilis NRRL B-12526 (part 2 of 5)
KEGG pathway zmr01100
Organism: Zymomonas mobilis subsp. mobilis NRRL B-12526 (Prokaryotes > Bacteria > Alphaproteobacteria > Zymomonas)
The steps and any description are KEGG's general ones. This genome's genes are matched to them by orthology.

Tryptophan biosynthesis, chorismate => tryptophan (module M00023, complete in this genome):
4) 1-(2-Carboxyphenylamino)-1-deoxy-D-ribulose 5-phosphate <=> Indoleglycerol phosphate. 1-(2-Carboxyphenylamino)-1-deoxy-D-ribulose 5-phosphate <=> Indoleglycerol phosphate + CO2 + H2O (R03508, EC 4.1.1.48). Catalysed by indole-3-glycerol phosphate synthase: trpC (A254_00725).
5) Indoleglycerol phosphate <=> L-Tryptophan. L-Serine + Indoleglycerol phosphate <=> L-Tryptophan + D-Glyceraldehyde 3-phosphate + H2O (R02722, EC 4.2.1.20). Catalysed by tryptophan synthase alpha chain: trpA (A254_00690); tryptophan synthase beta chain: trpB (A254_00689).

Glycolysis, core module involving three-carbon compounds (module M00002, complete in this genome):
1) Glycerone phosphate <=> D-Glyceraldehyde 3-phosphate. D-Glyceraldehyde 3-phosphate <=> Glycerone phosphate (R01015, EC 5.3.1.1). Catalysed by triosephosphate isomerase (TIM): tpiA (A254_00806).
2) D-Glyceraldehyde 3-phosphate <=> 3-Phospho-D-glyceroyl phosphate. D-Glyceraldehyde 3-phosphate + Orthophosphate + NAD+ <=> 3-Phospho-D-glyceroyl phosphate + NADH + H+ (R01061, EC 1.2.1.12). Catalysed by glyceraldehyde 3-phosphate dehydrogenase (phosphorylating): gap (A254_01059).
3) 3-Phospho-D-glyceroyl phosphate <=> 3-Phospho-D-glycerate. ATP + 3-Phospho-D-glycerate <=> ADP + 3-Phospho-D-glyceroyl phosphate (R01512, EC 2.7.2.3). Catalysed by phosphoglycerate kinase: pgk (A254_01058).
4) 3-Phospho-D-glycerate <=> 2-Phospho-D-glycerate. 2-Phospho-D-glycerate <=> 3-Phospho-D-glycerate (R01518, EC 5.4.2.11). Catalysed by 2,3-bisphosphoglycerate-dependent phosphoglycerate mutase: gpmA (A254_00092).
5) 2-Phospho-D-glycerate <=> Phosphoenolpyruvate. 2-Phospho-D-glycerate <=> Phosphoenolpyruvate + H2O (R00658, EC 4.2.1.11). Catalysed by enolase 1/2/3: eno (A254_01549).
6) Phosphoenolpyruvate <=> Pyruvate. ATP + Pyruvate <=> ADP + Phosphoenolpyruvate (R00200, EC 2.7.1.40). Catalysed by pyruvate kinase: pyk (A254_01080).

Threonine biosynthesis, aspartate => homoserine => threonine (module M00018, complete in this genome):
1) L-Aspartate <=> 4-Phospho-L-aspartate. Reaction R00480 (lysC), as in step 1 of module M00016.
2) 4-Phospho-L-aspartate <=> L-Aspartate 4-semialdehyde. Reaction R02291 (asd2), as in step 2 of module M00016.
3) L-Aspartate 4-semialdehyde <=> L-Homoserine. L-Homoserine + NAD+ <=> L-Aspartate 4-semialdehyde + NADH + H+ (R01773, EC 1.1.1.3). Catalysed by homoserine dehydrogenase: hom (A254_00790). Alternatively: L-Homoserine + NADP+ <=> L-Aspartate 4-semialdehyde + NADPH + H+ (R01775, EC 1.1.1.3). Catalysed by homoserine dehydrogenase: hom.
4) L-Homoserine <=> O-Phospho-L-homoserine. ATP + L-Homoserine <=> ADP + O-Phospho-L-homoserine (R01771, EC 2.7.1.39). Catalysed by homoserine kinase type II: thrB (A254_01557).
5) O-Phospho-L-homoserine <=> L-Threonine. O-Phospho-L-homoserine + H2O <=> L-Threonine + Orthophosphate (R01466, EC 4.2.3.1). Catalysed by threonine synthase: thrC (A254_01279).

Ornithine biosynthesis, glutamate => ornithine (module M00028, complete in this genome):
1) L-Glutamate <=> N-Acetyl-L-glutamate. Acetyl-CoA + L-Glutamate <=> CoA + N-Acetyl-L-glutamate (R00259, EC 2.3.1.1). Catalysed by glutamate N-acetyltransferase / amino-acid N-acetyltransferase: argJ (A254_00387).
2) N-Acetyl-L-glutamate <=> N-Acetyl-L-glutamate 5-phosphate. ATP + N-Acetyl-L-glutamate <=> ADP + N-Acetyl-L-glutamate 5-phosphate (R02649, EC 2.7.2.8). Catalysed by acetylglutamate kinase: argB (A254_01651).
3) N-Acetyl-L-glutamate 5-phosphate <=> N-Acetyl-L-glutamate 5-semialdehyde. N-Acetyl-L-glutamate 5-semialdehyde + Orthophosphate + NADP+ <=> N-Acetyl-L-glutamate 5-phosphate + NADPH + H+ (R03443, EC 1.2.1.38). Catalysed by N-acetyl-gamma-glutamyl-phosphate reductase: argC (A254_00495).
4) N-Acetyl-L-glutamate 5-semialdehyde <=> N-Acetylornithine. N-Acetylornithine + 2-Oxoglutarate <=> N-Acetyl-L-glutamate 5-semialdehyde + L-Glutamate (R02283, EC 2.6.1.11). Catalysed by acetylornithine/N-succinyldiaminopimelate aminotransferase: argD.
5) N-Acetylornithine <=> L-Ornithine. N-Acetylornithine + L-Glutamate <=> L-Ornithine + N-Acetyl-L-glutamate (R02282, EC 2.3.1.35). Catalysed by glutamate N-acetyltransferase / amino-acid N-acetyltransferase: argJ.

NAD biosynthesis, aspartate => quinolinate => NAD (module M00115, complete in this genome):
1) L-Aspartate <=> Iminoaspartate. L-Aspartate + Oxygen <=> Iminoaspartate + Hydrogen peroxide (R00481, EC 1.4.3.16). Catalysed by L-aspartate oxidase: nadB (A254_01085).
2) Iminoaspartate <=> Quinolinate. Quinolinate + 2 H2O + Orthophosphate <=> Iminoaspartate + Glycerone phosphate (R04292, EC 2.5.1.72). Catalysed by quinolinate synthase: nadA (A254_01299).
3) Quinolinate <=> Nicotinate D-ribonucleotide. Nicotinate D-ribonucleotide + Diphosphate + CO2 <=> Quinolinate + 5-Phospho-alpha-D-ribose 1-diphosphate (R03348, EC 2.4.2.19). Catalysed by nicotinate-nucleotide pyrophosphorylase (carboxylating): A254_01300.
4) Nicotinate D-ribonucleotide <=> Deamino-NAD+. ATP + Nicotinate D-ribonucleotide <=> Diphosphate + Deamino-NAD+ (R03005, EC 2.7.7.18). Catalysed by nicotinate-nucleotide adenylyltransferase: nadD (A254_01497).
5) Deamino-NAD+ <=> NAD+. ATP + Deamino-NAD+ + Ammonia <=> AMP + Diphosphate + NAD+ (R00189, EC 6.3.1.5). Catalysed by NAD+ synthase: nadE (A254_00412).

Coenzyme A biosynthesis, pantothenate => CoA (module M00120, complete in this genome):
1) Pantothenate <=> D-4'-Phosphopantothenate. ATP + Pantothenate <=> ADP + D-4'-Phosphopantothenate (R03018, EC 2.7.1.33). Catalysed by type III pantothenate kinase: coaX (A254_01303).
2) D-4'-Phosphopantothenate <=> (R)-4'-Phosphopantothenoyl-L-cysteine. CTP + D-4'-Phosphopantothenate + L-Cysteine <=> CMP + Diphosphate + (R)-4'-Phosphopantothenoyl-L-cysteine (R04231, EC 6.3.2.5). Catalysed by phosphopantothenoylcysteine decarboxylase / phosphopantothenate---cysteine ligase: coaBC (A254_00143).
3) (R)-4'-Phosphopantothenoyl-L-cysteine <=> Pantetheine 4'-phosphate. (R)-4'-Phosphopantothenoyl-L-cysteine <=> Pantetheine 4'-phosphate + CO2 (R03269, EC 4.1.1.36). Catalysed by phosphopantothenoylcysteine decarboxylase / phosphopantothenate---cysteine ligase: coaBC.
4) Pantetheine 4'-phosphate <=> Dephospho-CoA. ATP + Pantetheine 4'-phosphate <=> Diphosphate + Dephospho-CoA (R03035, EC 2.7.7.3). Catalysed by pantetheine-phosphate adenylyltransferase: coaD (A254_00451).
5) Dephospho-CoA <=> CoA. ATP + Dephospho-CoA <=> ADP + CoA (R00130, EC 2.7.1.24). Catalysed by dephospho-CoA kinase: coaE (A254_01170).

Biotin biosynthesis, pimeloyl-ACP/CoA => biotin (module M00123, complete in this genome):
1) Pimeloyl-[acyl-carrier protein] <=> 8-Amino-7-oxononanoate. Pimeloyl-[acyl-carrier protein] + L-Alanine <=> 8-Amino-7-oxononanoate + Acyl-carrier protein + CO2 (R10124, EC 2.3.1.47). Catalysed by 8-amino-7-oxononanoate synthase: A254_00069, A254_01252.
2) New starting compound: Pimeloyl-CoA <=> 8-Amino-7-oxononanoate. Pimeloyl-CoA + L-Alanine <=> 8-Amino-7-oxononanoate + CoA + CO2 (R03210, EC 2.3.1.47). Catalysed by 8-amino-7-oxononanoate synthase: A254_00069, A254_01252.
3) 8-Amino-7-oxononanoate <=> 7,8-Diaminononanoate. S-Adenosyl-L-methionine + 8-Amino-7-oxononanoate <=> S-Adenosyl-4-methylthio-2-oxobutanoate + 7,8-Diaminononanoate (R03231, EC 2.6.1.62). Catalysed by adenosylmethionine---8-amino-7-oxononanoate aminotransferase: bioA (A254_01251).
4) 7,8-Diaminononanoate <=> Dethiobiotin. ATP + 7,8-Diaminononanoate + CO2 <=> ADP + Orthophosphate + Dethiobiotin (R03182, EC 6.3.3.3). Catalysed by dethiobiotin synthetase: bioD1.
5) Dethiobiotin <=> Biotin. Dethiobiotin + Sulfur donor + 2 S-Adenosyl-L-methionine + 2 e- + 2 H+ <=> Biotin + 2 L-Methionine + 2 5'-Deoxyadenosine (R01078, EC 2.8.1.6). Catalysed by biotin synthase: bioB (A254_01131).

C1-unit interconversion, prokaryotes (module M00140, complete in this genome):
1) Tetrahydrofolate <=> 5,10-Methylenetetrahydrofolate. 5,10-Methylenetetrahydrofolate + Glycine + H2O <=> Tetrahydrofolate + L-Serine (R00945, EC 2.1.2.1). Catalysed by glycine hydroxymethyltransferase: glyA2 (A254_00133).
2) 5,10-Methylenetetrahydrofolate <=> 5,10-Methenyltetrahydrofolate. 5,10-Methylenetetrahydrofolate + NADP+ <=> 5,10-Methenyltetrahydrofolate + NADPH (R01220, EC 1.5.1.5). Catalysed by methylenetetrahydrofolate dehydrogenase (NADP+) / methenyltetrahydrofolate cyclohydrolase: folD (A254_00397).
3) 5,10-Methenyltetrahydrofolate <=> 10-Formyltetrahydrofolate. 5,10-Methenyltetrahydrofolate + H2O <=> 10-Formyltetrahydrofolate + H+ (R01655, EC 3.5.4.9). Catalysed by methylenetetrahydrofolate dehydrogenase (NADP+) / methenyltetrahydrofolate cyclohydrolase: folD.
4) 10-Formyltetrahydrofolate <=> Tetrahydrofolate. Tetrahydrofolate + Formate + ATP <=> ADP + Orthophosphate + 10-Formyltetrahydrofolate (R00943, EC 6.3.4.3). Catalysed by formate--tetrahydrofolate ligase: fhs (A254_00814).

Entner-Doudoroff pathway, glucose-6P => glyceraldehyde-3P + pyruvate (module M00008, complete in this genome):
1) beta-D-Glucose 6-phosphate <=> D-Glucono-1,5-lactone 6-phosphate. beta-D-Glucose 6-phosphate + NADP+ <=> D-Glucono-1,5-lactone 6-phosphate + NADPH + H+ (R02736, EC 1.1.1.363, 1.1.1.49). Catalysed by glucose-6-phosphate 1-dehydrogenase: zwf (A254_00896).
2) D-Glucono-1,5-lactone 6-phosphate <=> 6-Phospho-D-gluconate. D-Glucono-1,5-lactone 6-phosphate + H2O <=> 6-Phospho-D-gluconate (R02035, EC 3.1.1.31). Catalysed by 6-phosphogluconolactonase: pgl (A254_01665).
3) 6-Phospho-D-gluconate <=> 2-Dehydro-3-deoxy-6-phospho-D-gluconate. 6-Phospho-D-gluconate <=> 2-Dehydro-3-deoxy-6-phospho-D-gluconate + H2O (R02036, EC 4.2.1.12). Catalysed by phosphogluconate dehydratase: A254_00895.
4) 2-Dehydro-3-deoxy-6-phospho-D-gluconate <=> D-Glyceraldehyde 3-phosphate + Pyruvate (R05605, EC 4.1.2.14). Catalysed by 2-dehydro-3-deoxyphosphogluconate aldolase / (4S)-4-hydroxy-2-oxoglutarate aldolase: eda (A254_00320).

Assimilatory sulfate reduction, sulfate => H2S (module M00176, complete in this genome):
1) Sulfate <=> Adenylyl sulfate. ATP + Sulfate <=> Diphosphate + Adenylyl sulfate (R00529, EC 2.7.7.4). Catalysed by sulfate adenylyltransferase subunit 1: cysN (A254_01202); sulfate adenylyltransferase subunit 2: cysD (A254_01201).
2) Adenylyl sulfate <=> 3'-Phosphoadenylyl sulfate. ATP + Adenylyl sulfate <=> ADP + 3'-Phosphoadenylyl sulfate (R00509, EC 2.7.1.25). Catalysed by adenylylsulfate kinase: cysC (A254_01203).
3) 3'-Phosphoadenylyl sulfate <=> Sulfite. Thioredoxin + 3'-Phosphoadenylyl sulfate <=> Thioredoxin disulfide + Sulfite + Adenosine 3',5'-bisphosphate (R02021, EC 1.8.4.8). Catalysed by phosphoadenosine phosphosulfate reductase: cysH (A254_01199).
4) Sulfite <=> Hydrogen sulfide. Hydrogen sulfide + 3 NADP+ + 3 H2O <=> Sulfite + 3 NADPH + 3 H+ (R00858, EC 1.8.1.2). Catalysed by sulfite reductase (NADPH) flavoprotein alpha-component: cysJ (A254_01197); sulfite reductase (NADPH) hemoprotein beta-component: cysI (A254_01198).

Leucine biosynthesis, 2-oxoisovalerate => 2-oxoisocaproate (module M00432, complete in this genome):
1) 3-Methyl-2-oxobutanoic acid + Acetyl-CoA <=> alpha-Isopropylmalate. alpha-Isopropylmalate + CoA <=> Acetyl-CoA + 3-Methyl-2-oxobutanoic acid + H2O (R01213, EC 2.3.3.13). Catalysed by 2-isopropylmalate synthase: A254_00408.
2) alpha-Isopropylmalate => (2R,3S)-3-Isopropylmalate. alpha-Isopropylmalate <=> 2-Isopropylmaleate + H2O (R03968, EC 4.2.1.33). Catalysed by 3-isopropylmalate/(R)-2-methylmalate dehydratase large subunit: leuC (A254_01124); 3-isopropylmalate/(R)-2-methylmalate dehydratase small subunit: leuD1 (A254_01123). Then: (2R,3S)-3-Isopropylmalate <=> 2-Isopropylmaleate + H2O (R04001, EC 4.2.1.33). Catalysed by 3-isopropylmalate/(R)-2-methylmalate dehydratase large subunit: leuC; 3-isopropylmalate/(R)-2-methylmalate dehydratase small subunit: leuD1.
3) (2R,3S)-3-Isopropylmalate <=> 4-Methyl-2-oxopentanoate. (2R,3S)-3-Isopropylmalate + NAD+ <=> (2S)-2-Isopropyl-3-oxosuccinate + NADH + H+ (R04426, EC 1.1.1.85). Catalysed by 3-isopropylmalate dehydrogenase: leuB (A254_00608). Then: 4-Methyl-2-oxopentanoate + CO2 <=> (2S)-2-Isopropyl-3-oxosuccinate (R01652). Non-enzymatic.

Fatty acid biosynthesis, initiation (module M00082, complete in this genome):
1) Acetyl-CoA <=> Malonyl-CoA. ATP + Acetyl-CoA + HCO3- <=> ADP + Orthophosphate + Malonyl-CoA (R00742, EC 6.4.1.2). Catalysed by acetyl-CoA carboxylase, biotin carboxylase subunit: accC (A254_00556); acetyl-CoA carboxylase carboxyl transferase subunit alpha: accA (A254_00676); acetyl-CoA carboxylase carboxyl transferase subunit beta: accD (A254_00691); acetyl-CoA carboxylase biotin carboxyl carrier protein: accB (A254_00555).
2) Malonyl-CoA <=> Malonyl-[acyl-carrier protein]. Malonyl-CoA + Acyl-carrier protein <=> CoA + Malonyl-[acyl-carrier protein] (R01626, EC 2.3.1.39). Catalysed by [acyl-carrier-protein] S-malonyltransferase: fabD (A254_00111).
3) From the substrate of step 1: Acetyl-CoA <=> Acetyl-[acyl-carrier protein]. Reaction R01624. No gene is listed for this step.
4) Acetyl-[acyl-carrier protein] + Malonyl-[acyl-carrier protein] <=> Acetoacetyl-[acp]. Reaction R04355 (fabF), as in step 1 of module M00083.
- Alternative to steps 3-4: Acetyl-CoA + Malonyl-[acyl-carrier protein] <=> Acetoacetyl-[acp]. Acetyl-CoA + Malonyl-[acyl-carrier protein] <=> Acetoacetyl-[acp] + CoA + CO2 (R10707, EC 2.3.1.180). Catalysed by 3-oxoacyl-[acyl-carrier-protein] synthase III: fabH (A254_01272).

Lipoic acid biosynthesis, plants and bacteria, octanoyl-ACP => dihydrolipoyl-E2/H (module M00881, complete in this genome):
1) Octanoyl-[acp] <=> [Lipoyl-carrier protein E2]-N6-octanoyl-L-lysine. Octanoyl-[acp] + Lipoyl-carrier protein E2 <=> [Lipoyl-carrier protein E2]-N6-octanoyl-L-lysine + Acyl-carrier protein (R12427, EC 2.3.1.181). Catalysed by lipoyl(octanoyl) transferase: lipB (A254_00048).
2) [Lipoyl-carrier protein E2]-N6-octanoyl-L-lysine <=> Enzyme N6-(dihydrolipoyl)lysine. [Lipoyl-carrier protein E2]-N6-octanoyl-L-lysine + [Fe-S] cluster scaffold protein carrying a [4Fe-4S]2+ cluster + 2 S-Adenosyl-L-methionine + 2 Reduced [2Fe-2S] ferredoxin + 8 H+ <=> Enzyme N6-(dihydrolipoyl)lysine + [Fe-S] cluster scaffold protein + 2 Hydrogen sulfide + 4 Fe2+ + 2 L-Methionine + 2 5'-Deoxyadenosine + 2 Oxidized [2Fe-2S] ferredoxin (R12423, EC 2.8.1.8). Catalysed by lipoyl synthase: lipA (A254_00199).
3) From the substrate of step 1: Octanoyl-[acp] <=> [Glycine cleavage system H]-N6-octanoyl-L-lysine. Octanoyl-[acp] + Glycine cleavage system H <=> [Glycine cleavage system H]-N6-octanoyl-L-lysine + Acyl-carrier protein (R12428, EC 2.3.1.181). Catalysed by lipoyl(octanoyl) transferase: lipB.
4) [Glycine cleavage system H]-N6-octanoyl-L-lysine <=> Dihydrolipoylprotein. [Glycine cleavage system H]-N6-octanoyl-L-lysine + [Fe-S] cluster scaffold protein carrying a [4Fe-4S]2+ cluster + 2 S-Adenosyl-L-methionine + 2 Reduced [2Fe-2S] ferredoxin + 8 H+ <=> Dihydrolipoylprotein + [Fe-S] cluster scaffold protein + 2 Hydrogen sulfide + 4 Fe2+ + 2 L-Methionine + 2 5'-Deoxyadenosine + 2 Oxidized [2Fe-2S] ferredoxin (R12424, EC 2.8.1.8). Catalysed by lipoyl synthase: lipA.

Serine biosynthesis, glycerate-3P => serine (module M00020, complete in this genome):
1) 3-Phospho-D-glycerate <=> 3-Phosphonooxypyruvate. 3-Phospho-D-glycerate + NAD+ <=> 3-Phosphonooxypyruvate + NADH + H+ (R01513, EC 1.1.1.95). Catalysed by D-3-phosphoglycerate dehydrogenase / 2-oxoglutarate reductase: serA (A254_01475).
2) 3-Phosphonooxypyruvate <=> O-Phospho-L-serine. O-Phospho-L-serine + 2-Oxoglutarate <=> 3-Phosphonooxypyruvate + L-Glutamate (R04173, EC 2.6.1.52). Catalysed by phosphoserine aminotransferase: serC (A254_01476).
3) O-Phospho-L-serine <=> L-Serine. O-Phospho-L-serine + H2O <=> L-Serine + Orthophosphate (R00582, EC 3.1.3.3). Catalysed by phosphoserine phosphatase: serB (A254_00194).

Phenylalanine biosynthesis, chorismate => phenylpyruvate => phenylalanine (module M00024, complete in this genome):
1) Chorismate <=> Prephenate (R01715, EC 5.4.99.5). Catalysed by chorismate mutase: A254_00709.
2) Prephenate <=> Phenylpyruvate. Prephenate <=> Phenylpyruvate + H2O + CO2 (R01373, EC 4.2.1.51). Catalysed by prephenate dehydratase: pheA (A254_01482).
3) Phenylpyruvate <=> L-Phenylalanine. L-Phenylalanine + 2-Oxoglutarate <=> Phenylpyruvate + L-Glutamate (R00694, EC 2.6.1.1, 2.6.1.57, 2.6.1.9). Catalysed by aspartate aminotransferase: A254_00919; histidinol-phosphate aminotransferase: A254_00710, hisC2, hisC; aromatic-amino-acid transaminase: tyrB (A254_00374).

Tyrosine biosynthesis, chorismate => arogenate => tyrosine (module M00040, complete in this genome):
1) Chorismate <=> Prephenate. Reaction R01715 (A254_00709), as in step 1 of module M00024.
2) Prephenate <=> L-Arogenate. Oxaloacetate + L-Arogenate <=> L-Aspartate + Prephenate (R01731, EC 2.6.1.57). Catalysed by aromatic-amino-acid transaminase: tyrB.
3) L-Arogenate <=> L-Tyrosine. L-Arogenate + NAD+ <=> L-Tyrosine + CO2 + NADH + H+ (R00732, EC 1.3.1.43). Catalysed by cyclohexadieny/prephenate dehydrogenase: tyrC (A254_00845).

Proline biosynthesis, glutamate => proline (module M00015, complete in this genome):
1) L-Glutamate <=> L-Glutamyl 5-phosphate. ATP + L-Glutamate <=> ADP + L-Glutamyl 5-phosphate (R00239, EC 2.7.2.11). Catalysed by glutamate 5-kinase: proB (A254_01030).
2) L-Glutamyl 5-phosphate <=> L-Glutamate 5-semialdehyde. L-Glutamate 5-semialdehyde + Orthophosphate + NADP+ <=> L-Glutamyl 5-phosphate + NADPH + H+ (R03313, EC 1.2.1.41). Catalysed by glutamate-5-semialdehyde dehydrogenase: proA (A254_01498).
3) L-Glutamate 5-semialdehyde <=> (S)-1-Pyrroline-5-carboxylate. L-Glutamate 5-semialdehyde <=> (S)-1-Pyrroline-5-carboxylate + H2O (R03314). Non-enzymatic.
4) (S)-1-Pyrroline-5-carboxylate <=> L-Proline. L-Proline + NADP+ <=> (S)-1-Pyrroline-5-carboxylate + NADPH + H+ (R01251, EC 1.5.1.2). Catalysed by pyrroline-5-carboxylate reductase: A254_00047, A254_00942.

Phosphatidylethanolamine (PE) biosynthesis, PA => PS => PE (module M00093, complete in this genome):
1) Phosphatidate <=> CDP-diacylglycerol. CTP + Phosphatidate <=> Diphosphate + CDP-diacylglycerol (R01799, EC 2.7.7.41). Catalysed by phosphatidate cytidylyltransferase: cdsA (A254_00180).
2) CDP-diacylglycerol <=> Phosphatidylserine. CDP-diacylglycerol + L-Serine <=> CMP + Phosphatidylserine (R01800, EC 2.7.8.8). Catalysed by CDP-diacylglycerol---serine O-phosphatidyltransferase: A254_00172.
3) Phosphatidylserine <=> Phosphatidylethanolamine. Phosphatidylserine <=> Phosphatidylethanolamine + CO2 (R02055, EC 4.1.1.65). Catalysed by phosphatidylserine decarboxylase: A254_00171.

Arginine biosynthesis, ornithine => arginine (module M00844, complete in this genome):
1) Carbamoyl phosphate + L-Ornithine <=> L-Citrulline. Carbamoyl phosphate + L-Ornithine <=> Orthophosphate + L-Citrulline (R01398, EC 2.1.3.3). Catalysed by ornithine carbamoyltransferase: argF (A254_00855).
2) L-Citrulline + L-Aspartate <=> N-(L-Arginino)succinate. ATP + L-Citrulline + L-Aspartate <=> AMP + Diphosphate + N-(L-Arginino)succinate (R01954, EC 6.3.4.5). Catalysed by argininosuccinate synthase: argG (A254_00285).
3) N-(L-Arginino)succinate <=> L-Arginine + Fumarate. N-(L-Arginino)succinate <=> Fumarate + L-Arginine (R01086, EC 4.3.2.1). Catalysed by argininosuccinate lyase: argH (A254_01399).

GDP-D-Rha biosynthesis, GDP-Man => GDP-D-Rha (module M01018, complete in this genome):
1) GDP-mannose <=> GDP-4-dehydro-6-deoxy-D-mannose. GDP-mannose <=> GDP-4-dehydro-6-deoxy-D-mannose + H2O (R00888, EC 4.2.1.47). Catalysed by GDPmannose 4,6-dehydratase: gca (A254_00103).
2) GDP-4-dehydro-6-deoxy-D-mannose <=> GDP-6-deoxy-D-mannose. GDP-6-deoxy-D-mannose + NAD+ <=> GDP-4-dehydro-6-deoxy-D-mannose + NADH + H+ (R03397, EC 1.1.1.281). Catalysed by GDP-4-dehydro-6-deoxy-D-mannose reductase: rfbE (A254_00102). Alternatively: GDP-6-deoxy-D-mannose + NADP+ <=> GDP-4-dehydro-6-deoxy-D-mannose + NADPH + H+ (R03399, EC 1.1.1.281). Catalysed by GDP-4-dehydro-6-deoxy-D-mannose reductase: rfbE.

Cysteine biosynthesis, serine => cysteine (module M00021, complete in this genome):
1) L-Serine <=> O-Acetyl-L-serine. L-Serine + Acetyl-CoA <=> O-Acetyl-L-serine + CoA (R00586, EC 2.3.1.30). Catalysed by serine O-acetyltransferase: cysE (A254_01431).
2) O-Acetyl-L-serine + Hydrogen sulfide <=> L-Cysteine. O-Acetyl-L-serine + Hydrogen sulfide <=> L-Cysteine + Acetate (R00897, EC 2.5.1.47). Catalysed by cysteine synthase: A254_00481, A254_00544.

Polyamine biosynthesis, arginine => ornithine => putrescine (module M00134, complete in this genome):
1) L-Arginine <=> L-Ornithine. L-Arginine + H2O <=> L-Ornithine + Urea (R00551, EC 3.5.3.1). Catalysed by arginase: arg (A254_00834).
2) L-Ornithine <=> Putrescine. L-Ornithine <=> Putrescine + CO2 (R00670, EC 4.1.1.17). Catalysed by ornithine decarboxylase: ldc (A254_00297).

Glutathione biosynthesis, glutamate => glutathione (module M00118, complete in this genome):
1) L-Glutamate <=> gamma-L-Glutamyl-L-cysteine. ATP + L-Glutamate + L-Cysteine <=> ADP + Orthophosphate + gamma-L-Glutamyl-L-cysteine (R00894, EC 6.3.2.2). Catalysed by glutamate---cysteine ligase: gshA (A254_01600).
2) gamma-L-Glutamyl-L-cysteine <=> Glutathione. ATP + gamma-L-Glutamyl-L-cysteine + Glycine <=> ADP + Orthophosphate + Glutathione (R00497, EC 6.3.2.3). Catalysed by glutathione synthase: gshB (A254_01256).

UDP-GlcA/GalA biosynthesis, UDP-Glc => UDP-GlcA => UDP-GalA (module M00999, complete in this genome):
1) UDP-glucose <=> UDP-glucuronate. UDP-glucose + H2O + 2 NAD+ <=> UDP-glucuronate + 2 NADH + 2 H+ (R00286, EC 1.1.1.22). Catalysed by UDPglucose 6-dehydrogenase: tuaD (A254_00483).
2) UDP-glucuronate <=> UDP-D-galacturonate (R01385, EC 5.1.3.6). Catalysed by UDP-glucuronate 4-epimerase: galE (A254_00370).

Tetrahydrofolate biosynthesis, GTP => THF (module M00126, partly present):
1) GTP <=> Formamidopyrimidine nucleoside triphosphate. Reaction R00428 (folE), as in step 1 of module M00988.
2) Formamidopyrimidine nucleoside triphosphate <=> 2,5-Diaminopyrimidine nucleoside triphosphate. Reaction R05046 (folE), as in step 2 of module M00988.
3) 2,5-Diaminopyrimidine nucleoside triphosphate <=> 2,5-Diamino-6-(5'-triphosphoryl-3',4'-trihydroxy-2'-oxopentyl)-amino-4-oxopyrimidine. Reaction R05048 (folE), as in step 3 of module M00988.
4) 2,5-Diamino-6-(5'-triphosphoryl-3',4'-trihydroxy-2'-oxopentyl)-amino-4-oxopyrimidine <=> 7,8-Dihydroneopterin 3'-triphosphate. Reaction R04639 (folE), as in step 4 of module M00988.
5) 7,8-Dihydroneopterin 3'-triphosphate <=> Dihydroneopterin phosphate. Reaction R04638. No gene is listed for this step.
6) Dihydroneopterin phosphate <=> 7,8-Dihydroneopterin. Reaction R04621. No gene is listed for this step.
7) 7,8-Dihydroneopterin <=> 6-(Hydroxymethyl)-7,8-dihydropterin. 7,8-Dihydroneopterin <=> Glycolaldehyde + 6-(Hydroxymethyl)-7,8-dihydropterin (R03504, EC 4.1.2.25). Catalysed by 7,8-dihydroneopterin aldolase/epimerase/oxygenase: A254_00266.
8) 6-(Hydroxymethyl)-7,8-dihydropterin <=> 6-Hydroxymethyl-7,8-dihydropterin diphosphate. ATP + 6-(Hydroxymethyl)-7,8-dihydropterin <=> AMP + 6-Hydroxymethyl-7,8-dihydropterin diphosphate (R03503, EC 2.7.6.3). Catalysed by 2-amino-4-hydroxy-6-hydroxymethyldihydropteridine diphosphokinase: folK (A254_01512).
9) From the product of step 7: 6-(Hydroxymethyl)-7,8-dihydropterin <=> Dihydropteroate. 6-(Hydroxymethyl)-7,8-dihydropterin + 4-Aminobenzoate <=> Dihydropteroate + H2O (R03066, EC 2.5.1.15). Catalysed by dihydropteroate synthase: folP (A254_00311).
10) From the product of step 8: 6-Hydroxymethyl-7,8-dihydropterin diphosphate <=> Dihydropteroate. 6-Hydroxymethyl-7,8-dihydropterin diphosphate + 4-Aminobenzoate <=> Diphosphate + Dihydropteroate (R03067, EC 2.5.1.15). Catalysed by dihydropteroate synthase: folP.
11) Dihydropteroate <=> Dihydrofolate. ATP + Dihydropteroate + L-Glutamate <=> ADP + Orthophosphate + Dihydrofolate (R02237, EC 6.3.2.12, 6.3.2.17). Catalysed by dihydrofolate synthase / folylpolyglutamate synthase: fgs (A254_00692).
12) Dihydrofolate <=> Tetrahydrofolate. Tetrahydrofolate + NAD+ <=> Dihydrofolate + NADH + H+ (R00936, EC 1.5.1.3). Catalysed by dihydrofolate reductase: dhfrIII (A254_00934). Alternatively: Tetrahydrofolate + NADP+ <=> Dihydrofolate + NADPH + H+ (R00939, EC 1.5.1.3). Catalysed by dihydrofolate reductase: dhfrIII.

Reductive pentose phosphate cycle (Calvin cycle) (module M00165, partly present):
1) CO2 + D-Ribulose 1,5-bisphosphate <=> 3-Phospho-D-glycerate. Reaction R00024. No gene is listed for this step.
2) 3-Phospho-D-glycerate <=> 3-Phospho-D-glyceroyl phosphate. Reaction R01512 (pgk), as in step 3 of module M00002.
3) 3-Phospho-D-glyceroyl phosphate <=> D-Glyceraldehyde 3-phosphate. Reaction R01061 (gap), as in step 2 of module M00002.
4) D-Glyceraldehyde 3-phosphate <=> Glycerone phosphate. Reaction R01015 (tpiA), as in step 1 of module M00002.
5) D-Glyceraldehyde 3-phosphate + Glycerone phosphate <=> D-Fructose 1,6-bisphosphate. D-Fructose 1,6-bisphosphate <=> Glycerone phosphate + D-Glyceraldehyde 3-phosphate (R01068, EC 4.1.2.13). Catalysed by fructose-bisphosphate aldolase, class II: fba (A254_01782); fructose-bisphosphate aldolase, class I: fbaB (A254_01057).
6) D-Fructose 1,6-bisphosphate <=> D-Fructose 6-phosphate. D-Fructose 1,6-bisphosphate + H2O <=> D-Fructose 6-phosphate + Orthophosphate (R00762, EC 3.1.3.11). Catalysed by fructose-1,6-bisphosphatase II / sedoheptulose-1,7-bisphosphatase: glpX (A254_00791).
7) D-Fructose 6-phosphate + D-Glyceraldehyde 3-phosphate <=> D-Erythrose 4-phosphate + D-Xylulose 5-phosphate (R01067, EC 2.2.1.1). Catalysed by transketolase: tktA (A254_01060).
8) D-Erythrose 4-phosphate + Glycerone phosphate <=> Sedoheptulose 1,7-bisphosphate. Sedoheptulose 1,7-bisphosphate <=> Glycerone phosphate + D-Erythrose 4-phosphate (R01829, EC 4.1.2.13). Catalysed by fructose-bisphosphate aldolase, class II: fba; fructose-bisphosphate aldolase, class I: fbaB.
9) From the product of step 7: D-Erythrose 4-phosphate + D-Fructose 6-phosphate <=> Sedoheptulose 7-phosphate + D-Glyceraldehyde 3-phosphate. Reaction R08575. No gene is listed for this step.
10) From the product of step 8: Sedoheptulose 1,7-bisphosphate <=> Sedoheptulose 7-phosphate. Sedoheptulose 1,7-bisphosphate + H2O <=> Sedoheptulose 7-phosphate + Orthophosphate (R01845, EC 3.1.3.11, 3.1.3.37). Catalysed by fructose-1,6-bisphosphatase II / sedoheptulose-1,7-bisphosphatase: glpX.
11) Sedoheptulose 7-phosphate + D-Glyceraldehyde 3-phosphate <=> D-Ribose 5-phosphate + D-Xylulose 5-phosphate (R01641, EC 2.2.1.1). Catalysed by transketolase: tktA.
12) D-Ribose 5-phosphate <=> D-Ribulose 5-phosphate (R01056, EC 5.3.1.6). Catalysed by ribose 5-phosphate isomerase B: rpiB (A254_00134).
13) From the product of step 11: D-Xylulose 5-phosphate <=> D-Ribulose 5-phosphate. D-Ribulose 5-phosphate <=> D-Xylulose 5-phosphate (R01529, EC 5.1.3.1). Catalysed by ribulose-phosphate 3-epimerase: rpe (A254_01188).
14) D-Ribulose 5-phosphate <=> D-Ribulose 1,5-bisphosphate. Reaction R01523. No gene is listed for this step.

Citrate cycle (TCA cycle, Krebs cycle) (module M00009, partly present):
1) Acetyl-CoA + Oxaloacetate <=> Citrate. Reaction R00351 (aarA), as in step 1 of module M00010.
2) Citrate <=> Isocitrate. Reaction R01325 (citB), as in step 2 of module M00010. Then: Reaction R01900 (citB), as in step 2 of module M00010. Alternatively: Reaction R01324 (citB), as in step 2 of module M00010.
3) Isocitrate <=> 2-Oxoglutarate. Reaction R01899 (icd), as in step 3 of module M00010. Then: Reaction R00268 (icd), as in step 3 of module M00010. Alternatively: Reaction R00267 (icd), as in step 3 of module M00010.
4) 2-Oxoglutarate + Enzyme N6-(lipoyl)lysine => [Dihydrolipoyllysine-residue succinyltransferase] S-succinyldihydrolipoyllysine. Reaction R00621 then R03316 or R01700. No gene is listed for this step.
5) [Dihydrolipoyllysine-residue succinyltransferase] S-succinyldihydrolipoyllysine => Succinyl-CoA + Enzyme N6-(dihydrolipoyl)lysine. Reaction R02570. No gene is listed for this step.
6) Enzyme N6-(dihydrolipoyl)lysine <=> Enzyme N6-(lipoyl)lysine. Enzyme N6-(dihydrolipoyl)lysine + NAD+ <=> Enzyme N6-(lipoyl)lysine + NADH + H+ (R07618, EC 1.8.1.4). Catalysed by dihydrolipoyl dehydrogenase: lpd (A254_00761).
7) Succinyl-CoA <=> Succinate. ATP + Succinate + CoA <=> ADP + Orthophosphate + Succinyl-CoA (R00405, EC 6.2.1.5). Catalysed by succinyl-CoA synthetase alpha subunit: sucD (A254_00705); succinyl-CoA synthetase beta subunit: sucC (A254_01662).
8) Succinate <=> Fumarate. Reaction R02164. No gene is listed for this step.
9) Fumarate <=> (S)-Malate. (S)-Malate <=> Fumarate + H2O (R01082, EC 4.2.1.2). Catalysed by fumarate hydratase, class I: fumA (A254_00043).
10) (S)-Malate <=> Oxaloacetate. Reaction R00342 or R00361. No gene is listed for this step.

Pentose phosphate pathway (Pentose phosphate cycle) (module M00004, partly present):
1) beta-D-Glucose 6-phosphate <=> D-Glucono-1,5-lactone 6-phosphate. Reaction R02736 (zwf), as in step 1 of module M00008. Alternatively: beta-D-Glucose 6-phosphate + NAD+ <=> D-Glucono-1,5-lactone 6-phosphate + NADH + H+ (R10907, EC 1.1.1.363). Catalysed by glucose-6-phosphate 1-dehydrogenase: zwf.
2) D-Glucono-1,5-lactone 6-phosphate <=> 6-Phospho-D-gluconate. Reaction R02035 (pgl), as in step 2 of module M00008.
3) 6-Phospho-D-gluconate <=> D-Ribulose 5-phosphate. Reaction R01528 or R10221. No gene is listed for this step.
4) D-Ribulose 5-phosphate <=> D-Xylulose 5-phosphate. Reaction R01529 (rpe), as in step 13 of module M00165.
5) From the product of step 3: D-Ribulose 5-phosphate <=> D-Ribose 5-phosphate. Reaction R01056 (rpiB), as in step 12 of module M00165.
6) D-Ribose 5-phosphate + D-Xylulose 5-phosphate <=> Sedoheptulose 7-phosphate + D-Glyceraldehyde 3-phosphate. Reaction R01641 (tktA), as in step 11 of module M00165.
7) Sedoheptulose 7-phosphate + D-Glyceraldehyde 3-phosphate <=> D-Erythrose 4-phosphate + D-Fructose 6-phosphate. Reaction R08575. No gene is listed for this step.
8) D-Erythrose 4-phosphate + D-Xylulose 5-phosphate <=> D-Fructose 6-phosphate + D-Glyceraldehyde 3-phosphate. Reaction R01067 (tktA), as in step 7 of module M00165.
9) D-Fructose 6-phosphate <=> alpha-D-Glucose 6-phosphate. alpha-D-Glucose 6-phosphate <=> D-Fructose 6-phosphate (R13199, EC 5.3.1.9). Catalysed by glucose-6-phosphate isomerase: pgi (A254_00122).
10) alpha-D-Glucose 6-phosphate <=> beta-D-Glucose 6-phosphate (R02739, EC 5.3.1.9). Catalysed by glucose-6-phosphate isomerase: pgi.

Methionine biosynthesis, aspartate => homoserine => methionine (module M00017, partly present):
1) L-Aspartate <=> 4-Phospho-L-aspartate. Reaction R00480 (lysC), as in step 1 of module M00016.
2) 4-Phospho-L-aspartate <=> L-Aspartate 4-semialdehyde. Reaction R02291 (asd2), as in step 2 of module M00016.
3) L-Aspartate 4-semialdehyde <=> L-Homoserine. Reaction R01773 (hom), as in step 3 of module M00018. Alternatively: Reaction R01775 (hom), as in step 3 of module M00018.
4) L-Homoserine <=> O-Succinyl-L-homoserine. Succinyl-CoA + L-Homoserine <=> CoA + O-Succinyl-L-homoserine (R01777, EC 2.3.1.46). Catalysed by homoserine O-acetyltransferase/O-succinyltransferase: metX (A254_01015).
5) O-Succinyl-L-homoserine <=> L-Cystathionine. Reaction R03260. No gene is listed for this step.
6) From the product of step 3: L-Homoserine <=> O-Phospho-L-homoserine. Reaction R01771 (thrB), as in step 4 of module M00018.
7) O-Phospho-L-homoserine <=> L-Cystathionine. Reaction R13363. No gene is listed for this step.
8) L-Cystathionine <=> L-Homocysteine. L-Cystathionine + H2O <=> L-Homocysteine + Ammonia + Pyruvate (R01286, EC 4.4.1.13). Catalysed by cysteine-S-conjugate beta-lyase: metC (A254_00928).
9) L-Homocysteine <=> L-Methionine. 5-Methyltetrahydrofolate + L-Homocysteine <=> Tetrahydrofolate + L-Methionine (R00946, EC 2.1.1.13). Catalysed by 5-methyltetrahydrofolate--homocysteine methyltransferase: A254_01420, metH (A254_01421). Alternatively: 5-Methyltetrahydropteroyltri-L-glutamate + L-Homocysteine <=> Tetrahydropteroyltri-L-glutamate + L-Methionine (R04405, EC 2.1.1.14). Catalysed by 5-methyltetrahydropteroyltriglutamate--homocysteine methyltransferase: metE (A254_00317).

Heme biosynthesis, plants and bacteria, glutamate => heme (module M00121, partly present):
1) L-Glutamate <=> L-Glutamyl-tRNA(Glu). tRNA(Glu) + L-Glutamate + ATP <=> L-Glutamyl-tRNA(Glu) + Diphosphate + AMP (R05578, EC 6.1.1.17). Catalysed by glutamyl-tRNA synthetase: gltX1 (A254_00411), gltX (A254_01231).
2) L-Glutamyl-tRNA(Glu) <=> (S)-4-Amino-5-oxopentanoate. Reaction R04109. No gene is listed for this step.
3) (S)-4-Amino-5-oxopentanoate <=> 5-Aminolevulinate. Reaction R02272. No gene is listed for this step.
4) 5-Aminolevulinate <=> Porphobilinogen. 2 5-Aminolevulinate <=> Porphobilinogen + 2 H2O (R00036, EC 4.2.1.24). Catalysed by porphobilinogen synthase: hemB (A254_01291).
